One subsystem of B_wexlerae (DriesClose/Validation-PaRMMoSaHN), a genome-scale metabolic model of an organism or community that the file does not name: 10 reactions and 4 genes.

- ATP + CoA + Acetate -> PPi + H+ + AMP + Acetyl-CoA in the cytosol. Acetate:CoA ligase (AMP-forming) (EC 6.2.1.1), no gene assigned.
- H+ + CO2 + Acetyl-CoA + 2 Reducedferredoxin <-> Pyruvate + CoA + 2 Oxidizedferredoxin in the cytosol. pyruvate ferredoxin oxidoreductase (EC 1.2.7.1, 1.2.7.2), no gene assigned.
- 2 H+ + Pyruvate + FMN + CoA -> CO2 + Acetyl-CoA + FMNH2 in the cytosol. PDH2 (EC 1.2.7.1, 1.2.7.2), no gene assigned.
- CoA + 2-Oxobutyrate + 2 Oxidizedferredoxin -> H+ + CO2 + Propionyl-CoA + 2 Reducedferredoxin in the cytosol. 2-oxobutanoate:ferredoxin 2-oxidoreductase (CoA-propionylating) (EC 1.2.7.1, 1.2.7.2), encoded by KMAKEL_18900.
- ATP + Acetate <-> ADP + Acetylphosphate in the cytosol. ATP:acetate phosphotransferase (EC 2.7.2.1), encoded by KMAKEL_00475.
- ATP + Acetate -> PPi + Acetyl adenylate in the cytosol. ATP:acetate adenylyltransferase (EC 6.2.1.1), no gene assigned.
- CoA + Acetyl adenylate -> H+ + AMP + Acetyl-CoA in the cytosol. acetyl adenylate:CoA acetyltransferase (EC 6.2.1.1), no gene assigned.
- ATP + Formate + Tetrahydrofolate -> Phosphate + ADP + 10-Formyltetrahydrofolate in the cytosol. Formate:tetrahydrofolate ligase (ADP-forming) (EC 6.3.4.3), encoded by KMAKEL_05960.
- H2O + 5-10-Methenyltetrahydrofolate <-> H+ + 10-Formyltetrahydrofolate in the cytosol. 5,10-Methenyltetrahydrofolate 5-hydrolase(decyclizing) (EC 3.5.4.9), encoded by KMAKEL_16360.
- NADP + 5-10-Methylenetetrahydrofolate <-> NADPH + 5-10-Methenyltetrahydrofolate in the cytosol. 5,10-methylenetetrahydrofolate:NADP+ oxidoreductase (EC 1.5.1.5), encoded by KMAKEL_16360.

Genes: KMAKEL_00475, KMAKEL_05960, KMAKEL_16360, KMAKEL_18900

Subsystem: reductive glycine pathway of autotrophic CO2 fixation